Vancomycin resistance - Clostridium acetobutylicum DSM 1731
KEGG pathway cae01502
Organism: Clostridium acetobutylicum DSM 1731 (Prokaryotes > Bacteria > Clostridia > Clostridium)
Projected from a reference pathway through KEGG orthologs, so not all of it need apply to this organism.
Class: Human Diseases > Drug resistance: antimicrobial

Interactions and regulation (reference wiring, genes placed by orthology)
  Key: -> activation, -| inhibition, => induced expression, =| repressed expression, --- binding, -+- dissociation, ..> indirect effect, -/- lost interaction, ... state change.
  Vancomycin is linked to SMB_G2469 [vanSB] (relation type not given)

Genes
  SMB_G2469: histidine kinase [K18345; EC 2.7.13.3]
  ddl (SMB_G2931): D-alanyl-alanine synthetase A [K01921; EC 6.3.2.4]
  alr1 (SMB_G0502): alanine racemase [K01775; EC 5.1.1.1]
  alr2 (SMB_G3368): alanine racemase [K01775; EC 5.1.1.1]
  murF (SMB_G2161): UDP-N-acetylmuramyl pentapeptide synthase [K01929; EC 6.3.2.10]
  mraY (SMB_G2160): phospho-N-acetylmuramoyl-pentapeptide-transferase [K01000; EC 2.7.8.13]
  murG (SMB_G2264): undecaprenyldiphospho-muramoylpentapeptide beta-N-acetylglucosaminyltransferase [K02563; EC 2.4.1.227]
  yodJ (SMB_G3334): D-alanyl-D-alanine carboxypeptidase [K07260; EC 3.4.17.14]
